Pathway: Arabinogalactan biosynthesis - Mycobacterium - Mycobacterium tuberculosis BT2
KEGG pathway mtuu00572
Organism: Mycobacterium tuberculosis BT2 (Prokaryotes > Bacteria > Actinomycetota > Mycobacterium)
Genes are placed on KEGG's reference pathway by orthology. The organism may not use every step.
Class: Metabolism > Glycan biosynthesis and metabolism

[Galactofuranan biosynthesis, decaprenyl phosphate + UDP-GlcNAc (+ dTDP-Rha/UDP-Galf) => GL-5 (module M00888, complete in this genome)]
1) Decaprenol phosphate + UDP-N-acetyl-D-glucosamine => GlcNAc-pyrophosphoryldecaprenol. UDP-N-acetyl-D-glucosamine + Decaprenol phosphate <=> UMP + GlcNAc-pyrophosphoryldecaprenol (R12075, EC 2.7.8.35). Catalysed by UDP-GlcNAc:undecaprenyl-phosphate/decaprenyl-phosphate GlcNAc-1-phosphate transferase: rfe (HKBT2_1389).
2) GlcNAc-pyrophosphoryldecaprenol + dTDP-L-rhamnose => Rhamnosyl-N-acetyl-glucosaminyl-decaprenyl diphosphate. dTDP-L-rhamnose + GlcNAc-pyrophosphoryldecaprenol <=> dTDP + Rhamnosyl-N-acetyl-glucosaminyl-decaprenyl diphosphate (R12077, EC 2.4.1.289). Catalysed by N-acetylglucosaminyl-diphospho-decaprenol L-rhamnosyltransferase: wbbL1 (HKBT2_3450).
3) Rhamnosyl-N-acetyl-glucosaminyl-decaprenyl diphosphate + UDP-alpha-D-galactofuranose => Glycolipid 3. UDP-alpha-D-galactofuranose + Rhamnosyl-N-acetyl-glucosaminyl-decaprenyl diphosphate <=> UDP + Glycolipid 3 (R12078, EC 2.4.1.287). Catalysed by rhamnopyranosyl-N-acetylglucosaminyl-diphospho-decaprenol beta-1,3/1,4-galactofuranosyltransferase: HKBT2_4003.
4) Glycolipid 3 => Glycolipid 4. UDP-alpha-D-galactofuranose + Glycolipid 3 <=> UDP + Glycolipid 4 (R12079, EC 2.4.1.287). Catalysed by rhamnopyranosyl-N-acetylglucosaminyl-diphospho-decaprenol beta-1,3/1,4-galactofuranosyltransferase: HKBT2_4003.
5) Glycolipid 4 => Glycolipid 5. UDP-alpha-D-galactofuranose + Glycolipid 4 <=> UDP + Glycolipid 5 (R12080, EC 2.4.1.288). Catalysed by galactofuranosylgalactofuranosylrhamnosyl-N-acetylglucosaminyl-diphospho-decaprenol beta-1,5/1,6-galactofuranosyltransferase: glfT (HKBT2_4030).

[Further reactions]
  AGP + Trehalose monomycolate => mAGP. Trehalose monomycolate + AGP <=> alpha,alpha-Trehalose + mAGP (R13278, EC 2.3.1.-). Catalysed by diacylglycerol O-acyltransferase / trehalose O-mycolyltransferase / mycolyltransferase Ag85: fbpC (HKBT2_0139), fbpA (HKBT2_4026), fbpB (HKBT2_1983).

[Other genes on the map]
  HKBT2_4014: putative transmembrane protein [K13686; EC 2.4.2.46]
  HKBT2_4027: putative transmembrane protein [K13687; EC 2.4.2.-]
  HKBT2_2819: putative integral membrane protein [K16647; EC 2.4.2.47]
  embA (HKBT2_4016): arabinosyl transferase A [K11385; EC 2.4.2.-]
  embB (HKBT2_4017): arabinosyl transferase B [K11386; EC 2.4.2.-]
  HKBT2_0252: hypothetical protein [K16648; EC 2.4.2.-]
  HKBT2_4000: putative alanine and leucine rich transmembrane protein [K22902]

[Modules complete in this genome]
  Galactofuranan biosynthesis, decaprenyl phosphate + UDP-GlcNAc (+ dTDP-Rha/UDP-Galf) => GL-5 (M00888)
